Pyrimidine synthesis in Eggerthia catenaformis OT 569 = DSM 20559
Subsystem of AGORA 1.03 Eggerthia catenaformis OT 569 = DSM 20559, a genome-scale metabolic model of Eggerthia catenaformis OT 569 = DSM 20559. It holds 24 reactions and 20 genes.

- 2 ATP + L-glutamine + H2O + Bicarbonate -> 2 ADP + Carbamoyl phosphate + L-glutamate(1-) + 2 H+ + phosphate in the cytosol. Carbamoyl-Phosphate Synthase (Glutamine-Hydrolysing) (EC 6.3.5.5), encoded by 999415.3.peg.126 or 999415.3.peg.127.
- L-aspartate(1-) + Carbamoyl phosphate -> N-Carbamoyl-L-aspartate + H+ + phosphate in the cytosol. aspartate carbamoyltransferase (EC 2.1.3.2), encoded by 999415.3.peg.1237.
- (S)-dihydroorotate + H2O <-> N-Carbamoyl-L-aspartate + H+ in the cytosol. Dihydroorotase (EC 3.5.2.3), encoded by 999415.3.peg.742.
- ATP + L-glutamine + H2O + UTP -> ADP + CTP + L-glutamate(1-) + 2 H+ + phosphate in the cytosol. CTP Synthase (Glutamine) (EC 6.3.4.2), encoded by 999415.3.peg.113.
- (S)-dihydroorotate + Ubiquinone-8 -> Orotate + Ubiquinol-8 in the cytosol. dihydoorotic acid dehydrogenase (quinone8), encoded by 999415.3.peg.1375 or 999415.3.peg.855 or 999415.3.peg.856.
- Orotate + 5-Phospho-alpha-D-ribose 1-diphosphate -> Orotidine 5-phosphate + Diphosphate in the cytosol. Orotidine-5-phosphate pyrophosphate phosphoribosyltransferase, encoded by 999415.3.peg.389.
- H+ + Orotidine 5-phosphate -> CO2 + UMP in the cytosol. Orotidine-5-Phosphate Decarboxylase (EC 4.1.1.23), encoded by 999415.3.peg.388.
- (S)-dihydroorotate + Menaquinone 8 -> Menaquinol 8 + Orotate in the cytosol. dihydroorotic acid (menaquinone-8), encoded by 999415.3.peg.1375 or 999415.3.peg.855 or 999415.3.peg.856.
- GTP + Thymidine -> dTMP + GDP + H+ in the cytosol. thymidine kinase GTPThymidine, no gene assigned.
- ATP + Uridine -> ADP + H+ + UMP in the cytosol. Uridine Kinase (ATP:Uridine) (EC 2.7.1.213, 2.7.1.48), encoded by g.32469.CDS.170.
- Cytidine + dCTP -> CMP + dCDP + H+ in the cytosol. cytidine kinase (dCTP:Cytidine), encoded by g.32469.CDS.170.
- Cytidine + dUTP -> CMP + dUDP + H+ in the cytosol. cytidine kinase (dUTP:Cytidine), encoded by g.32469.CDS.170.
- Cytidine + dATP -> CMP + dADP + H+ in the cytosol. cytidine kinase (dATP:Cytidine), encoded by g.32469.CDS.170.
- Cytidine + dGTP -> CMP + dGDP + H+ in the cytosol. cytidine kinase (dGTP:Cytidine), encoded by g.32469.CDS.170.
- Cytidine + dTTP -> CMP + dTDP + H+ in the cytosol. cytidine kinase (dTTP:Cytidine), encoded by g.32469.CDS.170.
- GTP + Uridine -> GDP + H+ + UMP in the cytosol. uridine kinase (GTP:Uridine) (EC 2.7.1.48), encoded by g.32469.CDS.170.
- ITP(3-) + Uridine -> H+ + IDP(3-) + UMP in the cytosol. Urik3 (EC 2.7.1.48), encoded by g.32469.CDS.170.
- Uridine + UTP -> H+ + UDP + UMP in the cytosol. uridine kinase (UTP:Uridine), encoded by g.32469.CDS.170.
- dCTP + Uridine -> dCDP + H+ + UMP in the cytosol. uridine kinase (dCTP:Uridine), encoded by g.32469.CDS.170.
- dUTP + Uridine -> dUDP + H+ + UMP in the cytosol. uridine kinase (dUTP:Uridine), encoded by g.32469.CDS.170.
- dATP + Uridine -> dADP + H+ + UMP in the cytosol. uridine kinase (dATP:Uridine), encoded by g.32469.CDS.170.
- dGTP + Uridine -> dGDP + H+ + UMP in the cytosol. uridine kinase (dGTP:Uridine), encoded by g.32469.CDS.170.
- dTTP + Uridine -> dTDP + H+ + UMP in the cytosol. uridine kinase (dTTP:Uridine), encoded by g.32469.CDS.170.
- alpha-D-Ribose 5-phosphate + uracil <-> H2O + Pseudouridine 5-phosphate in the cytosol. yUMP synthetase, encoded by (g.32469.CDS.751 and g.32469.CDS.416) or (g.32469.CDS.979 and unknown genes and (g.32469.CDS.952 or g.32469.CDS.148) and (g.32469.CDS.1294 or g.32469.CDS.948 or g.32469.CDS.1617) and g.32469.CDS.588).

Genes: 999415.3.peg.1237, 999415.3.peg.126, 999415.3.peg.127, 999415.3.peg.113, 999415.3.peg.1375, 999415.3.peg.855, 999415.3.peg.856, 999415.3.peg.742, 999415.3.peg.388, 999415.3.peg.389, g.32469.CDS.170, g.32469.CDS.751, g.32469.CDS.416, g.32469.CDS.979, g.32469.CDS.952, g.32469.CDS.148, g.32469.CDS.1294, g.32469.CDS.948, g.32469.CDS.1617, g.32469.CDS.588